One subsystem of 561180.13 (emmamglass/ProbioticsAndWomensHealth), a genome-scale metabolic model of Bifidobacterium gallicum DSM 20093 = LMG 11596: 3 reactions and 3 genes.
The model file names no subsystems; reactions are grouped by the subsystem or pathway that their identifiers have in BiGG, VMH, KEGG or MetaCyc, so a group may be only a fragment of its pathway.
The model names genes by KEGG entries, such as lagg:B0E33_10030. These are probably homologs, not this organism's own genes.

1. Acylamide aminohydrolase, EC 3.5.1.4
   Benzamide + H2O -> Benzoate + NH3  (cytosol)
   Genes: lagg:B0E33_10030

2. (S)-2-Hydroxy-2-Phenylacetate:Acceptor 2-Oxidoreductase, EC 1.1.99.31
   FMN + (S)-Mandelate <-> FMNH2 + Benzoylformate  (cytosol)
   Genes: bhm:D558_0941

3. vanillin:NAD oxidoreductase, EC 1.2.1.67
   Vanillin + H2O + NAD <-> Vanillate + NADH + 2 H+  (cytosol)
   Genes: pstg:E8M01_18255

Subsystem: Aminobenzoate degradation